Citrate cycle (TCA cycle) in an organism or community that the file does not name
Subsystem of workspaceTestingODEs20thAug (franciscozorrilla/Chalmers-iGEM2018), a genome-scale metabolic model of an organism or community that the file does not name. It holds 6 reactions.
The model file names no subsystems; reactions are grouped by the subsystem or pathway that their identifiers have in BiGG, VMH, KEGG or MetaCyc, so a group may be only a fragment of its pathway.

reaction | equation | compartment | EC | gene rule | PMID
2 oxoglutarate synthase reversible | 2-Oxoglutarate + CoA + 2 ferredoxin (oxidized) 2[4Fe-4S] <=> CO2 + 2 ferredoxin (reduced) 2[4Fe-4S] + Succinyl-CoA | system | - | - | -
succinyl-CoA synthetase | ATP + CoA + Succinate <=> ADP + Phosphate + Succinyl-CoA | system | 6.2.1.5 | - | -
succinate dehydrogenase | Succinate + FAD <=> Fumarate + FADH2 | system | 1.3.5.1 | - | -
fumarase | Fumarate + H2O <=> L-Malate | system | - | - | -
malate_dehydrogenase | NADH + Oxaloacetate <=> L-Malate + NAD+ | system | - | - | -
acetyl-CoA:oxaloacetate C-acetyltransferase | Citrate + CoA <=> Acetyl-CoA + H2O + Oxaloacetate | system | 2.3.3.1 | - | -